One subsystem of Staphylococcus_warneri (RamanLab/Metabolic-Modelling-of-the-ISS-Microbiome), a genome-scale metabolic model of Staphylococcus warneri: 19 reactions and 16 genes.
The model file names no subsystems; reactions are grouped by the subsystem or pathway that their identifiers have in BiGG, VMH, KEGG or MetaCyc, so a group may be only a fragment of its pathway.

- H+ [extracellular space] + Adenosine [extracellular space] ⇌ H+ [cytosol] + Adenosine [cytosol]. ADNt2r, encoded by D3P10_RS11375.
- Phosphoenolpyruvate [cytosol] + D-Fructose [extracellular space] ⇌ Pyruvate [cytosol] + D-fructose-1-phosphate [cytosol]. D-fructose transport via PEP:Pyr PTS, encoded by ptsP and D3P10_RS10460.
- Phosphoenolpyruvate [cytosol] + Ursin [extracellular space] ⇌ Pyruvate [cytosol] + Arbutin-6P [cytosol]. arbutin transport via PEP:Pyr PTS, encoded by D3P10_RS01485 and ptsP.
- Phosphoenolpyruvate [cytosol] + Sorbitol [extracellular space] ⇌ Pyruvate [cytosol] + Sorbitol 6-phosphate [cytosol]. D-sorbitol transport via PEP:Pyr PTS, encoded by ptsP.
- Phosphoenolpyruvate [cytosol] + D-Mannose [extracellular space] ⇌ Pyruvate [cytosol] + D-mannose-6-phosphate [cytosol]. D-mannose transport via PEP:Pyr PTS, encoded by ptsP and D3P10_RS00650.
- Phosphoenolpyruvate [cytosol] + TRHL [extracellular space] ⇌ Pyruvate [cytosol] + Trehalose 6-phosphate [cytosol]. trehalose transport via PEP:Pyr PTS, encoded by treP and ptsP.
- H+ [extracellular space] + Deoxyadenosine [extracellular space] ⇌ H+ [cytosol] + Deoxyadenosine [cytosol]. Transport of deoxyadenosine, extracellular, encoded by D3P10_RS11375.
- H+ [extracellular space] + Uridine [extracellular space] ⇌ H+ [cytosol] + Uridine [cytosol]. Uridine permease, encoded by D3P10_RS11375.
- H+ [extracellular space] + Deoxycytidine [extracellular space] ⇌ H+ [cytosol] + Deoxycytidine [cytosol]. Transport of deoxycytidine, extracellular, encoded by D3P10_RS11375.
- H2O [cytosol] + ATP [cytosol] + D-Methionine [extracellular space] → ADP [cytosol] + Phosphate [cytosol] + H+ [cytosol] + D-Methionine [cytosol]. D-methionine transport via ABC system (EC 7.4.2.j), encoded by D3P10_RS09840 and D3P10_RS09845.
- H+ [extracellular space] + XAN [extracellular space] ⇌ H+ [cytosol] + XAN [cytosol]. Xanthine ion-coupled transport (EC 2.A.40.-.-), encoded by pbuX.
- H+ [extracellular space] + Deoxyinosine [extracellular space] ⇌ H+ [cytosol] + Deoxyinosine [cytosol]. deoxyinosine transport in via proton symport, encoded by D3P10_RS11375.
- 2-Oxoglutarate [extracellular space] + H+ [extracellular space] ⇌ 2-Oxoglutarate [cytosol] + H+ [cytosol]. Transport of a-ketoglutarate, extracellular (EC 2.A.1.6.-), encoded by D3P10_RS11195.
- H2O [cytosol] + ATP [cytosol] + D-Ribose [extracellular space] → ADP [cytosol] + Phosphate [cytosol] + H+ [cytosol] + D-Ribose [cytosol]. monosaccharide-transporting ATPase (EC 3.6.3.17), encoded by rbsU.
- H2O [cytosol] + ATP [cytosol] + crotonobetaine [extracellular space] → ADP [cytosol] + Phosphate [cytosol] + H+ [cytosol] + crotonobetaine [cytosol]. Crotono-betaine ABC transport, encoded by D3P10_RS10365 and D3P10_RS10360.
- H2O [cytosol] + ATP [cytosol] + L-Glutamine [extracellular space] → ADP [cytosol] + Phosphate [cytosol] + L-Glutamine [cytosol] + H+ [cytosol]. ATP phosphohydrolase (polar-amino-acid-importing) (EC 3.6.3.21, 7.4.2.1), encoded by D3P10_RS04980.
- H2O [cytosol] + ATP [cytosol] + Thiamin [extracellular space] → ADP [cytosol] + Phosphate [cytosol] + H+ [cytosol] + Thiamin [cytosol]. thiamine transport via ABC system (EC 7.6.2.p), encoded by D3P10_RS09100 and D3P10_RS09105.
- Putrescine [extracellular space] + H+ [extracellular space] → Putrescine [cytosol] + H+ [cytosol]. Transport of putrescine, extracellular, no gene assigned.
- H2O [cytosol] + ATP [cytosol] + Spermidine [extracellular space] → Spermidine [cytosol] + H+ [cytosol] + ADP [cytosol] + Phosphate [cytosol]. spermidine transport via ABC system (EC 3.6.3.31), no gene assigned.

Genes: D3P10_RS11375, ptsP, D3P10_RS10460, D3P10_RS09840, D3P10_RS09845, D3P10_RS01485, pbuX, D3P10_RS00650, D3P10_RS11195, treP, rbsU, D3P10_RS10365, D3P10_RS10360, D3P10_RS04980, D3P10_RS09100, D3P10_RS09105

Subsystem: Transport, Inner Membrane